AGORA2 Streptococcus mutans 4SM1: Pyrimidine catabolism
Organism: Streptococcus mutans 4SM1
15 reactions and 16 genes.

1. dCMP deaminase irreversible (DCMPDAi)
   dCMP + H2O + H+ -> dUMP + Ammonium  (cytosol)
   Genes: SMU22_RS02120

2. 5-Nucleotidase (dUMP) (NTD1), EC 3.1.3.5, 3.1.3.89
   dUMP + H2O -> Deoxyuridine + phosphate  (cytosol)
   Genes: SMU22_RS04110

3. dCTP aminohydrolase (dUMP-forming) (DCTPAH)
   dCTP + 2 H2O -> dUMP + Ammonium + Diphosphate  (cytosol)
   Genes: SMU22_RS07095 or WP_002264513.1

4. NAD dependent dihydoorotic acid dehydrogenase (DHORDnad)
   (S)-dihydroorotate + NAD+ -> H+ + NADH + Orotate  (cytosol)
   Genes: 857150.3.246_10.peg or 857150.3.247_11.peg

5. DUTP Diphosphatase (DUTPDP), EC 3.6.1.-, 3.6.1.23, 3.6.1.9
   dUTP + H2O -> dUMP + H+ + Diphosphate  (cytosol)
   Genes: (SMU22_RS02550 or I6L88_RS07410 [WP_002265011.1]) or (SMU22_RS06775 or WP_002262750.1)

6. 5-Nucleotidase (UMP) (NTD2), EC 3.1.3.5
   H2O + UMP -> phosphate + Uridine  (cytosol)
   Genes: SMU22_RS04110

7. Pyrimidine-Nucleoside Phosphorylase (Uracil) (PYNP2r), EC 2.4.2.2, 2.4.2.3
   phosphate + Uridine <-> alpha-D-Ribose 1-phosphate + uracil  (cytosol)
   Genes: (WP_002272443.1 or SMU22_RS07105) or SMU22_RS01500

8. pyrimidine nucleoside phosphorylase cytosine (PYNP1r), EC 2.4.2.2
   cytosine + alpha-D-Ribose 1-phosphate <-> Cytidine + phosphate  (cytosol)
   Genes: SMU22_RS07105 or WP_002272443.1

9. Cytidine Deaminase (CYTD), EC 3.5.4.5
   Cytidine + H2O + H+ -> Ammonium + Uridine  (cytosol)
   Genes: (SMU22_RS07095 or WP_002264513.1) or SMU22_RS01660

10. 5-Nucleotidase (dCMP) (NTD3), EC 3.1.3.5, 3.1.3.89
   dCMP + H2O -> Deoxycytidine + phosphate  (cytosol)
   Genes: SMU22_RS04110

11. Deoxycytidine Deaminase (DCYTD), EC 3.5.4.5
   Deoxycytidine + H2O + H+ -> Deoxyuridine + Ammonium  (cytosol)
   Genes: (SMU22_RS07095 or WP_002264513.1) or SMU22_RS01660

12. 5-Nucleotidase (CMP) (NTD4), EC 3.1.3.5, 3.1.3.91
   CMP + H2O -> Cytidine + phosphate  (cytosol)
   Genes: SMU22_RS04110

13. 5-Nucleotidase (dTMP) (NTD5), EC 3.1.3.35, 3.1.3.5, 3.1.3.89
   dTMP + H2O -> phosphate + Thymidine  (cytosol)
   Genes: SMU22_RS04110

14. 5, 6-Dihydrouracil:NAD+ Oxidoreductase (r0236), EC 1.3.1.1
   5,6-dihydrouracil + NAD+ -> H+ + NADH + uracil  (cytosol)
   Genes: WP_002272689.1 or SMU22_RS01825

15. 5, 6-Dihydrothymine:NAD+ Oxidoreductase (r0330), EC 1.3.1.1
   H+ + NADH + Thymine -> 5,6-dihydrothymine + NAD+  (cytosol)
   Genes: SMU22_RS01825 or WP_002272689.1

Genes: SMU22_RS07095, WP_002264513.1, SMU22_RS01660, SMU22_RS02120, 857150.3.246_10.peg, 857150.3.247_11.peg, SMU22_RS02550, I6L88_RS07410, SMU22_RS06775, WP_002262750.1, SMU22_RS04110, SMU22_RS07105, WP_002272443.1, SMU22_RS01500, WP_002272689.1, SMU22_RS01825